One subsystem of manualGapfilling (sysbiolux/ISB705MetabolicNetworkModeling), a genome-scale metabolic model of Arabidopsis thaliana: 6 reactions and 5 genes.

1. glycosyl transferase family 28 protein
   UDP-N-acetyl-D-glucosamine + Undecaprenyl-diphospho-N-acetylmuramoyl-L-alanyl-D-glutamyl-L-lysyl-D-alanyl-D-alanine → UDP + Undecaprenyl-diphospho-N-acetylmuramoyl-(N-acetylglucosamine)-L-alanyl-D-glutamyl-L-lysyl-D-alanyl-D-alanine  (unknownCompartment3)
   Genes: AT1G73740
   Note: GENE_LIST: AT1G73740
Gene Name:
Enzyme Name: glycosyl transferase family 28 protein
EC: 2.4.1.227

2. glutamine synthetase, putative
   ATP_c + NH3_c + Undecaprenyl-diphospho-N-acetylmuramoyl-(N-acetylglucosamine)-L-alanyl-D-glutamyl-L-lysyl-D-alanyl-D-alanine → ADP_c + Orthophosphate_c + Undecaprenyl-diphospho-N-acetylmuramoyl-(N-acetylglucosamine)-L-alanyl-D-glutaminyl-L-lysyl-D-alanyl-D-alanine  (unknownCompartment3)
   Genes: GLN1;5 or GLN1.3 or GS2 or GSR 1
   Note: GENE_LIST: AT1G48470 AT3G17820 AT5G35630 AT5G37600
Gene Name:
Enzyme Name: glutamine synthetase, putative
EC: 6.3.1.2

3. glycosyl transferase family 28 protein
   UDP-N-acetyl-D-glucosamine + Undecaprenyl-diphospho-N-acetylmuramoyl-L-alanyl-D-glutamyl-meso-2,6-diaminopimeloyl-D-alanyl-D-alanine → UDP + Undecaprenyl-diphospho-N-acetylmuramoyl-(N-acetylglucosamine)-L-alanyl-D-glutamyl-meso-2,6-diaminopimeloyl-D-alanyl-D-alanine  (unknownCompartment3)
   Genes: AT1G73740
   Note: GENE_LIST: AT1G73740
Gene Name:
Enzyme Name: glycosyl transferase family 28 protein
EC: 2.4.1.227

4. glutamine synthetase, putative
   ATP_c + NH3_c + Undecaprenyl-diphospho-N-acetylmuramoyl-(N-acetylglucosamine)-L-alanyl-D-glutamyl-meso-2,6-diaminopimeloyl-D-alanyl-D-alanine → ADP_c + Orthophosphate_c + Undecaprenyl-diphospho-N-acetylmuramoyl-(N-acetylglucosamine)-L-alanyl-D-glutaminyl-meso-2,6-diaminopimeloyl-D-alanyl-D-alanine  (unknownCompartment3)
   Genes: GLN1;5 or GLN1.3 or GS2 or GSR 1
   Note: GENE_LIST: AT1G48470 AT3G17820 AT5G35630 AT5G37600
Gene Name:
Enzyme Name: glutamine synthetase, putative
EC: 6.3.1.2

5. glycosyl transferase family 28 protein
   MurAc(oyl-L-Ala-D-gamma-Glu-L-Lys-D-Ala-D-Ala)-diphospho-undecaprenol + UDP-N-acetyl-D-glucosamine ⇌ UDP + Undecaprenyl-diphospho-N-acetylmuramoyl-(N-acetylglucosamine)-L-alanyl-gamma-D-glutamyl-L-lysyl-D-alanyl-D-alanine  (unknownCompartment3)
   Genes: AT1G73740
   Note: GENE_LIST: AT1G73740
Gene Name:
Enzyme Name: glycosyl transferase family 28 protein
EC: 2.4.1.227

6. glutamine synthetase, putative
   ATP_c + NH3_c + Undecaprenyl-diphospho-N-acetylmuramoyl-(N-acetylglucosamine)-L-alanyl-gamma-D-glutamyl-L-lysyl-D-alanyl-D-alanine → ADP_c + Orthophosphate_c + Undecaprenyl-diphospho-N-acetylmuramoyl-(N-acetylglucosamine)-L-alanyl-D-isoglutaminyl-L-lysyl-D-alanyl-D-alanine  (unknownCompartment3)
   Genes: GLN1;5 or GLN1.3 or GS2 or GSR 1
   Note: GENE_LIST: AT1G48470 AT3G17820 AT5G35630 AT5G37600
Gene Name:
Enzyme Name: glutamine synthetase, putative
EC: 6.3.1.2

Genes: AT1G73740, GLN1;5, GLN1.3, GS2, GSR 1

Subsystem: Peptidoglycan biosynthesis